Organism: Homo sapiens

## Associated metabolites
PA(i-21:0/20:3(5Z,11Z,14Z)-O(8,9)); PA(i-21:0/20:3(5Z,8Z,11Z)-O(14R,15S)); PA(i-21:0/20:3(5Z,8Z,14Z)-O(11S,12R)); PA(i-21:0/20:3(6,8,11)-OH(5)); PA(i-21:0/20:3(8Z,11Z,14Z)-2OH(5,6)); PA(i-21:0/20:3(8Z,11Z,14Z)-O(5,6)); PA(i-21:0/20:4(5E,8Z,12Z,14Z)-OH(11R)); PA(i-21:0/20:4(5Z,7E,11Z,14Z)-OH(9)); PA(i-21:0/20:4(5Z,8Z,10E,14Z)-OH(12S)); PA(i-21:0/20:4(5Z,8Z,11Z,13E)+=O(15)); PA(i-21:0/20:4(5Z,8Z,11Z,13E)-OH(15S)); PA(i-21:0/20:4(5Z,8Z,11Z,14Z)-OH(16R)); PA(i-21:0/20:4(5Z,8Z,11Z,14Z)-OH(17)); PA(i-21:0/20:4(5Z,8Z,11Z,14Z)-OH(18R)); PA(i-21:0/20:4(5Z,8Z,11Z,14Z)-OH(19S)); PA(i-21:0/20:4(5Z,8Z,11Z,14Z)-OH(20)); PA(i-21:0/20:4(6E,8Z,11Z,13E)-2OH(5S,15S)); PA(i-21:0/20:4(6E,8Z,11Z,14Z)+=O(5)); PA(i-21:0/20:4(6E,8Z,11Z,14Z)-OH(5S)); PA(i-21:0/20:4(6Z,8E,10E,14Z)-2OH(5S,12R)); PA(i-21:0/20:4(7E,9E,11Z,13E)-3OH(5S,6R,15S)); PA(i-21:0/20:4(8Z,11Z,14Z,17Z)-2OH(5S,6R)); PA(i-21:0/20:5(5Z,8Z,10E,14Z,17Z)-OH(12)); PA(i-21:0/20:5(5Z,8Z,11Z,14Z,16E)-OH(18)); PA(i-21:0/20:5(5Z,8Z,11Z,14Z,16E)-OH(18R)); PA(i-21:0/20:5(6E,8Z,11Z,14Z,17Z)-OH(5)); PA(i-21:0/20:5(7Z,9Z,11E,13E,17Z)-3OH(5,6,15)); PA(i-21:0/21:0); PA(i-21:0/22:0); PA(i-21:0/22:5(4Z,7Z,10Z,13Z,19Z)-O(16,17)); PA(i-21:0/22:6(4Z,7Z,10Z,12E,16Z,19Z)-OH(14)); PA(i-21:0/22:6(4Z,7Z,10Z,13E,15E,19Z)-OH(17)); PA(i-21:0/22:6(4Z,7Z,11E,13Z,15E,19Z)-2OH(10S,17)); PA(i-21:0/22:6(4Z,8Z,10Z,13Z,16Z,19Z)-OH(7)); PA(i-21:0/22:6(5Z,7Z,10Z,13Z,16Z,19Z)-OH(4)); PA(i-21:0/22:6(5Z,8E,10Z,13Z,15E,19Z)-2OH(7S, 17S)); PA(i-21:0/5-iso PGF2VI); PA(i-21:0/6 keto-PGF1alpha)

## Gene Ontology
Biological process: phospholipid catabolic process
Cellular component: membrane
Molecular function: metal ion binding; zinc ion binding; NAPE-specific phospholipase D activity

## References
PMID 15489334, PMID 17974005, PMID 14634025, PMID 15820312, PMID 16527816

Protein: N-acyl-phosphatidylethanolamine-hydrolyzing phospholipase D (gene NAPEPLD, UniProt Q6IQ20, HMDBP07303, locus 7q22.1); also called N-acyl phosphatidylethanolamine phospholipase D, NAPE-PLD, NAPE-hydrolyzing phospholipase D (part 13 of 13)